BiGGr 562_11317: Cofactor and Prosthetic Group Biosynthesis (part 2 of 2)
Organism: Escherichia coli (genome 562.11317)
221 reactions and 186 genes.
The model file names no subsystems; reactions are grouped by the subsystem or pathway that their identifiers have in BiGG, VMH, KEGG or MetaCyc, so a group may be only a fragment of its pathway.

- 1,4-dihydroxy-2-naphthoate + hydron + all-trans-octaprenyl diphosphate(3-) -> 2-demethylmenaquinol-8 + CO2 + diphosphate(3-) in the cytosol. 1,4-dihydroxy-2-naphthoate octaprenyltransferase (EC 2.5.1.74), encoded by MMJEMHGJ_00140. Rhea 30099.
- 2-demethylmenaquinol-8 + (S)-S-adenosyl-L-methionine -> S-adenosyl-L-homocysteine zwitterion + hydron + menaquinol-8 in the cytosol. S-adenosylmethione:2-demthylmenaquinole methyltransferase (menaquinone 8) (EC 2.1.1.163), encoded by MMJEMHGJ_00238.
- FAD + hydron + NADPH(4-) -> FADH2(2-) + NADP(3-) in the cytosol. FAD reductase, encoded by MMJEMHGJ_01304 and MMJEMHGJ_01305.
- IscU with two bound [2Fe-2S] clusters + FADH2(2-) + 2 hydron -> FAD + IscU with bound [4Fe-4S] cluster in the cytosol. ISC [4Fe-4S] Reduction, encoded by MMJEMHGJ_01516.
- IscU with bound [4Fe-4S] cluster + 4 hydron -> tetra-mu3-sulfido-tetrairon(2+) + IscU scaffold protein in the cytosol. ISC [4Fe-4S] Transfer, encoded by MMJEMHGJ_01516 and MMJEMHGJ_01517.
- 2 tetra-mu3-sulfido-tetrairon(2+) + hydrogen peroxide + 2 hydron -> 2 [3Fe-4S] damaged iron-sulfur cluster + 2 iron(3+) + 2 H2O in the cytosol. Iron-sulfur cluster damage (peroxide, spontaneous), spontaneous (no gene).
- [3Fe-4S] damaged iron-sulfur cluster + iron(2+) -> tetra-mu3-sulfido-tetrairon(2+) in the cytosol. Iron-sulfur cluster repair, encoded by MMJEMHGJ_04267.
- 2 tetra-mu3-sulfido-tetrairon(2+) + 2 hydron + 2 nitric oxide -> 2 [3Fe-4S] damaged iron-sulfur cluster + 2 iron(3+) + H2O + dinitrogen oxide in the cytosol. Iron-sulfur cluster damage (nitrous oxide, spontaneous), spontaneous (no gene).
- [2Fe-1S] desulfurated iron-sulfur cluster + IscS with bound sulfur + IscU scaffold protein -> IscS sulfur acceptor protein + IscU with bound [2Fe-2S] cluster + 4 hydron in the cytosol. ISC [2Fe-2S] regeneration, encoded by MMJEMHGJ_01516 and MMJEMHGJ_01515.
- IscU with bound [2Fe-2S] cluster + 4 hydron -> di-mu-sulfido-diiron(2+) + IscU scaffold protein in the cytosol. ISC [2Fe-2S] Transfer, encoded by MMJEMHGJ_01516 and MMJEMHGJ_01517.
- 2 IscS with bound sulfur + IscU with bound [2Fe-2S] cluster + FADH2(2-) + 2 iron(2+) -> FAD + 2 IscS sulfur acceptor protein + IscU with two bound [2Fe-2S] clusters + 6 hydron in the cytosol. ISC [2Fe-2S] Synthesis II, encoded by MMJEMHGJ_01515 and MMJEMHGJ_01516.
- Malonyl-[acyl-carrier protein] + hydron + malonyl-CoA methyl ester(4-) -> 3-Oxo-glutaryl-[acyl-carrier protein] methyl ester + CO2 + coenzyme A(4-) in the cytosol. 3-Oxo-glutaryl-[ACP] methyl ester synthase, encoded by MMJEMHGJ_02963.
- 3-Oxo-glutaryl-[acyl-carrier protein] methyl ester + hydron + NADPH(4-) -> 3-Hydroxyglutaryl-[acyl-carrier protein] methyl ester + NADP(3-) in the cytosol. 3-Oxo-glutaryl-[ACP] methyl ester reductase, encoded by MMJEMHGJ_02961.
- 3-Hydroxyglutaryl-[acyl-carrier protein] methyl ester -> Enoylglutaryl-[acyl-carrier protein] methyl ester + H2O in the cytosol. 3-Oxo-glutaryl-[ACP] methyl ester dehydratase, encoded by MMJEMHGJ_03886.
- Enoylglutaryl-[acyl-carrier protein] methyl ester + hydron + NADPH(4-) -> Glutaryl-[acyl-carrier protein] methyl ester + NADP(3-) in the cytosol. Enoylglutaryl-[ACP] methyl ester reductase, encoded by MMJEMHGJ_02748.
- Glutaryl-[acyl-carrier protein] methyl ester + Malonyl-[acyl-carrier protein] + hydron -> Acyl carrier protein + 3-Oxo-pimeloyl-[acyl-carrier protein] methyl ester + CO2 in the cytosol. 3-Oxo-pimeloyl-[ACP] methyl ester synthase, encoded by MMJEMHGJ_01704.
- 3-Oxo-pimeloyl-[acyl-carrier protein] methyl ester + hydron + NADPH(4-) -> 3-Hydroxypimeloyl-[acyl-carrier protein] methyl ester + NADP(3-) in the cytosol. 3-Oxo-pimeloyl-[ACP] methyl ester reductase, encoded by MMJEMHGJ_02961.
- 3-Hydroxypimeloyl-[acyl-carrier protein] methyl ester -> Enoylpimeloyl-[acyl-carrier protein] methyl ester + H2O in the cytosol. 3-Oxo-pimeloyl-[ACP] methyl ester dehydratase, encoded by MMJEMHGJ_03886.
- Enoylpimeloyl-[acyl-carrier protein] methyl ester + hydron + NADPH(4-) -> Pimeloyl-[acyl-carrier protein] methyl ester + NADP(3-) in the cytosol. Enoylpimeloyl-[ACP] methyl ester reductase, encoded by MMJEMHGJ_02748.
- Pimeloyl-[acyl-carrier protein] methyl ester + H2O -> Pimeloyl-[acyl-carrier protein] + methanol in the cytosol. Pimeloyl-[ACP] methyl ester esterase, encoded by MMJEMHGJ_00668.
- Pimeloyl-[acyl-carrier protein] + L-alanine -> (8S)-8-amino-7-oxononanoic acid zwitterion + Acyl carrier protein + CO2 in the cytosol. 8-amino-7-oxononanoate synthase, encoded by MMJEMHGJ_03326.
- (8S)-8-amino-7-oxononanoic acid zwitterion + (S)-S-adenosyl-L-methionine <-> S-adenosyl-4-methylthio-2-oxobutanoate + (7R,8S)-7,8-diammoniononanoate in the cytosol. adenosylmethionine-8-amino-7-oxononanoate transaminase (EC 2.6.1.62), encoded by MMJEMHGJ_03328.
- ATP(4-) + CO2 + (7R,8S)-7,8-diammoniononanoate -> ADP(3-) + (4R,5S)-dethiobiotin(1-) + 3 hydron + phosphate in the cytosol. dethiobiotin synthase (EC 6.3.3.3), encoded by MMJEMHGJ_03324. Rhea 15805.
- 3 hydron + 2 NADPH(4-) + 7-cyano-7-deazaguanine -> 2 NADP(3-) + 7-ammoniomethyl-7-deazaguanine in the cytosol. 7-cyano-7-deazaguanine reductase (EC 1.7.1.13), encoded by MMJEMHGJ_04318. Rhea 13409.
- 5,6,7,8-tetrahydropterin-6-carboxylate + hydron -> 7-carboxylato-7-deazaguanine + ammonium in the cytosol. 7-deaza-7-carboxyguanine synthase (EC 4.3.99.3), no gene assigned. Rhea 27974.
- ATP(4-) + 7-carboxylato-7-deazaguanine + ammonium -> ADP(3-) + H2O + hydron + phosphate + 7-cyano-7-deazaguanine in the cytosol. 7-cyano-7-carbaguanine synthase (EC 6.3.4.20), encoded by MMJEMHGJ_03656. Rhea 27982.
- 7,8-dihydromonapterin + hydron + NADPH(4-) -> NADP(3-) + tetrahydromonapterin in the cytosol. Dihydromonapterin reductase, encoded by MMJEMHGJ_02470.
- Octanoyl-ACP (n-C8:0ACP) + hydron -> Acyl carrier protein + Octanoate (protein bound) in the cytosol. Lipoyl(octanoyl) transferase, encoded by MMJEMHGJ_03478.
- 2-oxoglutarate(2-) + hydron + isochorismate(2-) -> (1R,2S,5S,6S)-2-(3-carboxylatopropanoyl)-5-[(1-carboxylatovinyl)oxy]-6-hydroxycyclohex-3-ene-1-carboxylate + CO2 in the cytosol. 2-succinyl-5-enolpyruvyl-6-hydroxy-3-cyclohexene-1-carboxylate synthase (EC 2.2.1.9), encoded by MMJEMHGJ_01761. Rhea 25593.
- (1R,2S,5S,6S)-2-(3-carboxylatopropanoyl)-5-[(1-carboxylatovinyl)oxy]-6-hydroxycyclohex-3-ene-1-carboxylate -> (1R,6R)-2-(3-carboxylatopropanoyl)-6-hydroxycyclohexa-2,4-diene-1-carboxylate + pyruvate in the cytosol. 2-succinyl-6-hydroxy-2,4-cyclohexadiene 1-carboxylate synthase (EC 4.2.99.20), encoded by MMJEMHGJ_01762. Rhea 25597.
- (1R,6R)-2-(3-carboxylatopropanoyl)-6-hydroxycyclohexa-2,4-diene-1-carboxylate -> H2O + 2-succinatobenzoate in the cytosol. O-succinylbenzoate-CoA synthase (EC 4.2.1.113), encoded by MMJEMHGJ_01764. Rhea 10196.
- ATP(4-) + coenzyme A(4-) + 2-succinatobenzoate -> adenosine 5'-monophosphate(2-) + diphosphate(3-) + 4-(2-carboxyphenyl)-4-oxobutanoyl-CoA(5-) in the cytosol. o-succinylbenzoate-CoA ligase (EC 6.2.1.26), encoded by MMJEMHGJ_01765. Rhea 17009.
- hydron + 4-(2-carboxyphenyl)-4-oxobutanoyl-CoA(5-) -> 1,4-dihydroxy-2-naphthoyl-CoA(4-) + H2O in the cytosol. 1,4-dihydroxy-2-napthoyl-CoA synthase, encoded by MMJEMHGJ_01763. Rhea 26562.
- 1,4-dihydroxy-2-naphthoyl-CoA(4-) + H2O -> coenzyme A(4-) + 1,4-dihydroxy-2-naphthoate + hydron in the cytosol. 1,4-dihydroxy-2-napthoyl-CoA thioesterase, encoded by MMJEMHGJ_02385. Rhea 26309.
- IscS with bound sulfur + ATP(4-) + dehydroglycinate + 1-deoxy-D-xylulose 5-phosphate(2-) + hydron + NADPH(4-) -> 4-methyl-5-(2-phosphonatooxyethyl)thiazole(2-) + IscS sulfur acceptor protein + adenosine 5'-monophosphate(2-) + CO2 + 2 H2O + NADP(3-) + diphosphate(3-) in the cytosol. Thiazole phosphate synthesis, encoded by MMJEMHGJ_03677 and MMJEMHGJ_00082 and MMJEMHGJ_01515 and MMJEMHGJ_00079 and MMJEMHGJ_00080.
- 5-methoxy-2-methyl-3-octaprenylhydroquinone + hydron + NADPH(4-) + dioxygen -> 3-demethylubiquinol-8 + H2O + NADP(3-) in the cytosol. 2-Octaprenyl-3-methyl-6-methoxy-1,4-benzoquinol hydroxylase (NADPHl), encoded by MMJEMHGJ_03446.
- 2-octaprenylphenol + hydron + NADPH(4-) + dioxygen -> 3-(all-trans-octaprenyl)benzene-1,2-diol + H2O + NADP(3-) in the cytosol. 2-Octaprenylphenol hydroxylase (NADPH), encoded by MMJEMHGJ_01150. Rhea 27790.
- ATP(4-) + hydron + octanoate -> Octanoate (protein bound) + adenosine 5'-monophosphate(2-) + diphosphate(3-) in the cytosol. Octanoate non-lipoylated apo domain ligase, encoded by MMJEMHGJ_04092.
- L-alanine + pyridoxal 5'-phosphate(2-) -> pyridoxamine 5'-phosphate(1-) + pyruvate in the cytosol. alanine transaminase, encoded by MMJEMHGJ_03185 or MMJEMHGJ_01493. Rhea 30023.
- H2O + dioxygen + pyridoxamine 5'-phosphate(1-) -> hydrogen peroxide + ammonium + pyridoxal 5'-phosphate(2-) in the cytosol. pyridoxamine 5'-phosphate oxidase (EC 1.4.3.5), encoded by MMJEMHGJ_02435. Rhea 15817.
- D-alanine + pyridoxal 5'-phosphate(2-) -> pyridoxamine 5'-phosphate(1-) + pyruvate in the cytosol. D-alanine transaminase, encoded by MMJEMHGJ_01493 or MMJEMHGJ_03185. Rhea 28562.
- H2O + pyridoxamine 5'-phosphate(1-) -> phosphate + pyridoxaminium(1+) in the cytosol. hypothetical enyme (EC 3.1.3.74), no gene assigned. Rhea 25135.
- ATP(4-) + pyridoxaminium(1+) -> ADP(3-) + hydron + pyridoxamine 5'-phosphate(1-) in the cytosol. pyridoxamine kinase, encoded by MMJEMHGJ_01621. Rhea 25104.
- H2O + pyridoxal 5'-phosphate(2-) -> phosphate + pyridoxal in the cytosol. Pyridoxal 5-phosphate phosphatase (EC 3.1.3.74), encoded by MMJEMHGJ_03654 or MMJEMHGJ_00245 or MMJEMHGJ_03338 or MMJEMHGJ_03437. Rhea 20533.
- ATP(4-) + pyridoxal -> ADP(3-) + hydron + pyridoxal 5'-phosphate(2-) in the cytosol. pyridoxal kinase, encoded by MMJEMHGJ_01621 or MMJEMHGJ_02437. Rhea 10224.
- 5-amino-1-(5-phospho-D-ribosyl)imidazole + H2O + NAD(1-) -> 4-amino-2-methyl-5-phosphonatooxymethylpyrimidine(2-) + 2 formate + 3 hydron + NADH(2-) in the cytosol. 4-amino-2-methyl-5-phosphomethylpyrimidine synthetase, encoded by MMJEMHGJ_00077.
- 4-amino-2-methyl-5-phosphonatooxymethylpyrimidine(2-) + ATP(4-) -> 4-amino-2-methyl-5-diphosphonatooxymethylpyrimidine(3-) + ADP(3-) in the cytosol. phosphomethylpyrimidine kinase (EC 2.7.4.7), encoded by MMJEMHGJ_01927. Rhea 19893.
- 4-amino-2-methyl-5-diphosphonatooxymethylpyrimidine(3-) + H2O -> 4-amino-2-methyl-5-phosphonatooxymethylpyrimidine(2-) + hydron + phosphate in the cytosol. 2-Methyl-4-amino-5-hydroxymethylpyrimidine diphosphatase, encoded by MMJEMHGJ_03654 or MMJEMHGJ_02919. Rhea 27914.
- H2O + pyridoxine 5'-phosphate(2-) -> phosphate + pyridoxine in the cytosol. Pyridoxine 5-phosphate phosphatase (EC 3.1.3.74), encoded by MMJEMHGJ_03338. Rhea 25112.
- ATP(4-) + pyridoxine -> ADP(3-) + hydron + pyridoxine 5'-phosphate(2-) in the cytosol. pyridoxine kinase (EC 2.7.1.35), encoded by MMJEMHGJ_01621. Rhea 25108.
- dioxygen + pyridoxine 5'-phosphate(2-) -> hydrogen peroxide + pyridoxal 5'-phosphate(2-) in the cytosol. pyridoxine 5'-phosphate oxidase (EC 1.4.3.5), encoded by MMJEMHGJ_02435. Rhea 15149.
- L-glutamate(1-) + (R)-3-hydroxy-2-oxo-4-(phosphonatoooxy)butanoate <-> 2-oxoglutarate(2-) + 4-(phosphonatooxy)-L-threonine(2-) in the cytosol. O-Phospho-4-hydroxy-L-threonine:2-oxoglutarate aminotransferase (EC 2.6.1.52), encoded by MMJEMHGJ_03148. Rhea 16573.
- H2O + nicotinamide -> nicotinate + ammonium in the cytosol. nicotinamidase (EC 3.5.1.19), encoded by MMJEMHGJ_02301. Rhea 14545.
- ATP(4-) + H2O + nicotinate + 5-O-phosphonato-alpha-D-ribofuranosyl diphosphate(5-) -> ADP(3-) + nicotinate D-ribonucleotide(2-) + phosphate + diphosphate(3-) in the cytosol. nicotinic acid mononucleotide pyrophosphorylase (EC 6.3.4.21), encoded by MMJEMHGJ_03124. Rhea 36163.
- ATP(4-) + (R)-pantothenate -> (R)-4'-phosphonatopantothenate(3-) + ADP(3-) + hydron in the cytosol. pantothenate kinase (EC 2.7.1.33), encoded by MMJEMHGJ_00097. Rhea 16373.
- (R)-4'-phosphonatopantothenate(3-) + CTP(4-) + L-cysteine zwitterion -> N-[(R)-4-phosphonatopantothenoyl]-L-cysteinate(3-) + cytidine 5'-monophosphate(2-) + hydron + diphosphate(3-) in the cytosol. phosphopantothenate-cysteine ligase, encoded by MMJEMHGJ_00437. Rhea 19397.
- SufSE sulfur acceptor complex + L-cysteine zwitterion -> SufSE with bound sulfur + L-alanine in the cytosol. SUF Cysteine desulfuration, encoded by MMJEMHGJ_02391 and MMJEMHGJ_02392.
- ATP(4-) + L-cysteine zwitterion + 1-deoxy-D-xylulose 5-phosphate(2-) + L-tyrosine -> p-hydroxybenzyl alcohol + 4-methyl-5-(2-phosphonatooxyethyl)thiazole(2-) + L-alanine + adenosine 5'-monophosphate(2-) + CO2 + H2O + hydron + diphosphate(3-) in the cytosol. thiazole phosphate synthesis, encoded by MMJEMHGJ_00976.
- ATP(4-) + 3'-dephospho-CoA(2-) -> 2'-(5-triphosphoribosyl)-3'-dephospho-CoA(6-) + adenine in the cytosol. triphosphoribosyl-dephospho-CoA synthase (EC 2.4.2.52), encoded by MMJEMHGJ_03496. Rhea 15117.
- ATP(4-) + thiamine(1+) monophosphate(2-) -> ADP(3-) + thiamine(1+) diphosphate(3-) in the cytosol. thiamine-phosphate kinase (EC 2.7.4.16), encoded by MMJEMHGJ_03683. Rhea 15913.
- H2O + thiamine(1+) diphosphate(3-) -> hydron + phosphate + thiamine(1+) monophosphate(2-) in the cytosol. thiamin pyrophosphatase (EC 3.6.1, 3.6.1.-, 3.6.1.15), encoded by MMJEMHGJ_02919. Rhea 27998.
- 4-amino-5-hydroxymethyl-2-methylpyrimidine + ATP(4-) -> 4-amino-2-methyl-5-phosphonatooxymethylpyrimidine(2-) + ADP(3-) + hydron in the cytosol. hydroxymethylpyrimidine kinase (ATP) (EC 2.7.1.49), encoded by MMJEMHGJ_01927 or MMJEMHGJ_01621. Rhea 23096.
- chorismate(2-) <-> isochorismate(2-) in the cytosol. isochorismate synthase (EC 5.4.4.2), encoded by MMJEMHGJ_01760. Rhea 18985.
- H2O + isochorismate(2-) -> 2,3-dihydroxy-2,3-dihydrobenzoate + pyruvate in the cytosol. isochorismatase (EC 3.3.2.1), encoded by MMJEMHGJ_03515.
- chorismate(2-) -> isochorismate(2-) in the cytosol. isochorismate synthase, encoded by MMJEMHGJ_03517. Rhea 18985.
- chorismate(2-) + L-glutamine -> 4-amino-4-deoxychorismate(1-) + L-glutamate(1-) in the cytosol. 4-amino-4-deoxychorismate synthase (EC 2.6.1.85), encoded by MMJEMHGJ_02258 and MMJEMHGJ_00719. Rhea 11672.
- 4-amino-4-deoxychorismate(1-) -> 4-aminobenzoate + hydron + pyruvate in the cytosol. 4-aminobenzoate synthase (EC 4.1.3.38), encoded by MMJEMHGJ_02958 or MMJEMHGJ_00026. Rhea 16201.
- (2-amino-4-hydroxy-7,8-dihydropteridin-6-yl)methyl diphosphate(3-) + 4-aminobenzoate -> 7,8-dihydropteroate + diphosphate(3-) in the cytosol. dihydropteroate synthase (EC 2.5.1.15), encoded by MMJEMHGJ_00903.
- ATP(4-) + 7,8-dihydropteroate + L-glutamate(1-) -> ADP(3-) + dihydrofolate(2-) + hydron + phosphate in the cytosol. dihydrofolate synthase (EC 6.3.2.12, 6.3.2.17), encoded by MMJEMHGJ_01712. Rhea 23584.
- N-(4-aminobenzoyl)-L-glutamate + H2O <-> 4-aminobenzoate + L-glutamate(1-) in the cytosol. p-aminobenzoyl-glutamate hydrolase, encoded by MMJEMHGJ_02698 and MMJEMHGJ_02697. Rhea 35495.
- ATP(4-) + L-cysteine zwitterion + L-glutamate(1-) -> ADP(3-) + L-gamma-glutamyl-L-cysteinate(1-) + hydron + phosphate in the cytosol. gamma-glutamylcysteine synthetase (EC 6.3.2.2), encoded by MMJEMHGJ_01389. Rhea 13285.
- ATP(4-) + L-gamma-glutamyl-L-cysteinate(1-) + glycine -> ADP(3-) + glutathionate(1-) + hydron + phosphate in the cytosol. glutathione synthetase (EC 6.3.2.3), encoded by MMJEMHGJ_01113. Rhea 13557.
- 5-(2-hydroxyethyl)-4-methylthiazole + ATP(4-) -> 4-methyl-5-(2-phosphonatooxyethyl)thiazole(2-) + ADP(3-) + hydron in the cytosol. hydroxyethylthiazole kinase, encoded by MMJEMHGJ_01926. Rhea 24212.
- ATP(4-) + deamido-NAD(2-) + ammonium -> adenosine 5'-monophosphate(2-) + hydron + NAD(1-) + diphosphate(3-) in the cytosol. NAD synthase (nh3) (EC 6.3.1.5, 6.3.5.1), encoded by MMJEMHGJ_02329. Rhea 21188.
- ATP(4-) + 1-deoxy-D-xylulose -> ADP(3-) + 1-deoxy-D-xylulose 5-phosphate(2-) + hydron in the cytosol. 1-Deoxy-D-xylulose kinase (EC 2.7.1), encoded by MMJEMHGJ_00513. Rhea 27990.
- 3-methyl-2-oxobutanoate + H2O + (6R)-5,10-methylenetetrahydrofolate(2-) -> 2-dehydropantoate + (6S)-5,6,7,8-tetrahydrofolate(2-) in the cytosol. 3-methyl-2-oxobutanoate hydroxymethyltransferase (EC 2.1.2.11), encoded by MMJEMHGJ_03933. Rhea 11824.
- ATP(4-) + thiamine(1+) -> ADP(3-) + hydron + thiamine(1+) monophosphate(2-) in the cytosol. thiamine kinase (EC 2.7.1.89), encoded by MMJEMHGJ_02947. Rhea 12012.
- chorismate(2-) -> 4-hydroxybenzoate + pyruvate in the cytosol. Chorismate pyruvate lyase (EC 4.1.3.40), encoded by MMJEMHGJ_00026 or MMJEMHGJ_02958. Rhea 16505.
- L-aspartate(1-) + ubiquinone-8 -> hydron + iminoaspartate + ubiquinol-8 in the cytosol. L-aspartate oxidase, encoded by MMJEMHGJ_01470. Rhea 28683.
- glycerone phosphate(2-) + iminoaspartate -> 2 H2O + phosphate + quinolinate(2-) in the cytosol. quinolinate synthase (EC 2.5.1.72), encoded by MMJEMHGJ_03354. Rhea 25888.
- L-aspartate(1-) + fumarate(2-) -> hydron + iminoaspartate + succinate(2-) in the cytosol. L-aspartate oxidase (EC 1.5.99), encoded by MMJEMHGJ_01470. Rhea 30043.
- L-aspartate(1-) + menaquinone-8 -> hydron + iminoaspartate + menaquinol-8 in the cytosol. L-aspartate oxidase, encoded by MMJEMHGJ_01470. Rhea 29191.
- L-aspartate(1-) + dioxygen -> hydrogen peroxide + hydron + iminoaspartate in the cytosol. L-aspartate oxidase (EC 1.4.3.16), encoded by MMJEMHGJ_01470. Rhea 25876.
- N-(2,3-dihydroxybenzoyl)-L-serinate + H2O -> 2,3-dihydroxybenzoate + L-serine in the cytosol. 2,3-dihydroxybenzoylserine hydrolase, no gene assigned.
- glutathionate(1-) + H2O -> L-cysteinylglycine zwitterion + L-glutamate(1-) in the periplasm. glutathione hydralase (periplasmic) (EC 3.4.19, 3.4.19.13), encoded by MMJEMHGJ_00636. Rhea 28807.
- (S)-S-adenosyl-L-methionine + malonyl-CoA(5-) -> S-adenosyl-L-homocysteine zwitterion + malonyl-CoA methyl ester(4-) in the cytosol. Malonyl-CoA methyltransferase, encoded by MMJEMHGJ_03325.
- ATP(4-) + (R)-lipoic acid -> Lipoyl-AMP + diphosphate(3-) in the cytosol. Lipoate-ATP adenylate transferase, encoded by MMJEMHGJ_04092.
- Lipoyl-AMP -> Lipoate (protein bound) + adenosine 5'-monophosphate(2-) in the cytosol. Lipoyl-adenylate protein ligase, encoded by MMJEMHGJ_04092.
- (S)-S-adenosyl-L-methionine + NADPH(4-) + L-tyrosine -> 5'-deoxyadenosine + dehydroglycinate + hydron + L-methionine + NADP(3-) + p-cresol in the cytosol. tyrosine lyase (EC 4.1.99.19), encoded by MMJEMHGJ_00081.
- (S)-S-adenosyl-L-methionine + prephenate(2-) -> S-adenosyl-S-carboxymethyl-L-homocysteine dizwitterion + H2O + keto-phenylpyruvate in the cytosol. carboxy-S-adenosyl-L-methionine synthase, encoded by MMJEMHGJ_02196.
- FMN + H2O -> phosphate + riboflavin in the periplasm. Acid phosphatase (FMN), encoded by MMJEMHGJ_03716.
- preuroporphyrinogen(8-) -> H2O + uroporphyrinogen III(8-) in the cytosol. uroporphyrinogen-III synthase (EC 4.2.1.75), encoded by MMJEMHGJ_00266. Rhea 18965.
- 2 (S)-S-adenosyl-L-methionine + uroporphyrinogen III(8-) -> 2 S-adenosyl-L-homocysteine zwitterion + hydron + precorrin-2(7-) in the cytosol. uroporphyrinogen methyltransferase (EC 2.1.1.107), encoded by MMJEMHGJ_00711.
- 7,8-dihydroneopterin 3'-phosphate(2-) + H2O -> Dihydroneopterin + phosphate in the cytosol. Dihydroneopterin monophosphate dephosphorylase, no gene assigned.
- Dihydroneopterin <-> 7,8-dihydromonapterin in the cytosol. Dihydroneopterin epimerase, encoded by MMJEMHGJ_01020.
- Dihydroneopterin <-> 2-amino-6-(hydroxymethyl)-7,8-dihydropteridin-4-ol + (Z)-1,2-ethenediol in the cytosol. Dihydroneopterin aldolase reversible, encoded by MMJEMHGJ_01020.
- 2-amino-6-(hydroxymethyl)-7,8-dihydropteridin-4-ol + ATP(4-) -> (2-amino-4-hydroxy-7,8-dihydropteridin-6-yl)methyl diphosphate(3-) + adenosine 5'-monophosphate(2-) + hydron in the cytosol. 6-hydroxymethyl-dihydropterin pyrophosphokinase, encoded by MMJEMHGJ_03925.
- GTP(4-) + 3 H2O -> 2,5-diamino-6-(1-D-ribosylamino)pyrimidin-4(3H)-one 5'-phosphate(2-) + formate + 2 hydron + diphosphate(3-) in the cytosol. GTP cyclohydrolase II (25drapp) (EC 3.5.4.25), encoded by MMJEMHGJ_02760.
- ATP(4-) + GTP(4-) -> adenosine 5'-monophosphate(2-) + guanosine 3'-diphosphate 5'-triphosphate(7-) + hydron in the cytosol. GTP diphosphokinase (EC 2.7.6.5), encoded by MMJEMHGJ_01285. Rhea 22088.
- guanosine 3'-diphosphate 5'-triphosphate(7-) + H2O -> hydron + phosphate + guanosine 3',5'-bis(diphosphate)(6-) in the cytosol. guanosine-5'-triphosphate,3'-diphosphate diphosphatase (EC 3.6.1.11, 3.6.1.40), encoded by MMJEMHGJ_00292. Rhea 13073.
- H2O + guanosine 3',5'-bis(diphosphate)(6-) -> GDP(3-) + diphosphate(3-) in the cytosol. guanosine-3',5'-bis(diphosphate) 3'-diphosphatase (EC 3.1.7.2), encoded by MMJEMHGJ_00426. Rhea 14253.
- ATP(4-) + GDP(3-) -> adenosine 5'-monophosphate(2-) + hydron + guanosine 3',5'-bis(diphosphate)(6-) in the cytosol. GDP diphosphokinase (EC 2.7.6.5), encoded by MMJEMHGJ_01285 or MMJEMHGJ_00426. Rhea 28098.
- guanosine 3'-diphosphate 5'-triphosphate(7-) + H2O -> GTP(4-) + diphosphate(3-) in the cytosol. guanosine 3'-diphosphate 5'-triphosphate 3'-diphosphatase (EC 3.1.7.2), encoded by MMJEMHGJ_00426. Rhea 33055.
- GTP(4-) + H2O -> 7,8-dihydroneopterin 3'-triphosphate(4-) + formate + hydron in the cytosol. GTP cyclohydrolase I (EC 3.5.4.16), encoded by MMJEMHGJ_01877. Rhea 17473.
- 7,8-dihydroneopterin 3'-triphosphate(4-) + H2O -> 7,8-dihydroneopterin 3'-phosphate(2-) + hydron + diphosphate(3-) in the cytosol. Dihydroneopterin triphosphate pyrophosphatase (EC 3.6.1.67), encoded by MMJEMHGJ_02201 or MMJEMHGJ_03966. Rhea 25302.
- 7,8-dihydroneopterin 3'-triphosphate(4-) <-> 7,8-dihydromonapterin 3-triphosphate(4-) in the cytosol. dihydroneopterin triphosphate 2'-epimerase (EC 5.1.99.), encoded by MMJEMHGJ_01724. Rhea 28346.
- 7,8-dihydroneopterin 3'-triphosphate(4-) + H2O -> acetaldehyde + 5,6,7,8-tetrahydropterin-6-carboxylate + hydron + triphosphate(4-) in the cytosol. 6-carboxy-5,6,7,8-tetrahydropterin synthase (EC 4.1.2.50), encoded by MMJEMHGJ_01303. Rhea 27966.
- GTP(4-) + H2O -> Cyclic pyranopterin monophosphate + diphosphate(3-) in the cytosol. Cyclic pyranopterin monophosphate synthase, encoded by MMJEMHGJ_03319 and MMJEMHGJ_03321.
- H2O + NMN(-) -> ammonium + nicotinate D-ribonucleotide(2-) in the cytosol. nicotinamide-nucleotide amidase (EC 3.5.1.42), encoded by MMJEMHGJ_01376. Rhea 12400.
- H2O + 4 porphobilinogen(1-) -> preuroporphyrinogen(8-) + 4 ammonium in the cytosol. hydroxymethylbilane synthase (EC 2.5.1.61, 4.3.1.8), encoded by MMJEMHGJ_00265. Rhea 13185.
- H2O + NMN(-) -> hydron + nicotinamide + D-ribofuranose 5-phosphate(2-) in the cytosol. NMN nucleosidase (EC 3.2.2.14), no gene assigned. Rhea 23140.